Streptomycin biosynthesis in Lactobacillus sakei subsp. sakei (strain 23K)
Subsystem of Path2Models BMID000000140363, a genome-scale metabolic model of Lactobacillus sakei subsp. sakei (strain 23K). It holds 4 reactions and 5 genes.
The model assigns no subsystems; reactions are grouped by the KEGG pathway of their KEGG reaction, so a group may be only a fragment of its pathway. Arrows are two-way because the pipeline did not curate directions.

1. ATP:D-glucose 6-phosphotransferase, EC 2.7.1.1, 2.7.1.2
   H(+) + beta-D-glucose 6-phosphate(2-) + ADP <-> ATP + D-glucopyranose  (intracellular)
   Genes: LSA0123 or LSA1329
   KEGG R00299

2. 1D-myo-Inositol 3-phosphate phosphohydrolase, EC 3.1.3.25
   H2O + 1D-myo-inositol 3-phosphate(2-) <-> myo-inositol + phosphate  (intracellular)
   Genes: LSA1080
   KEGG R01187

3. dTDPglucose 4,6-hydro-lyase, EC 4.2.1.46
   H2O + dTDP-4-dehydro-6-deoxy-alpha-D-glucose <-> dTDP-alpha-D-glucose  (intracellular)
   Genes: LSA1495
   KEGG R06513

4. alpha-D-Glucose 1-phosphate 1,6-phosphomutase, EC 5.4.2.2, 5.4.2.5
   beta-D-glucose 6-phosphate(2-) <-> alpha-D-glucose 1-phosphate(2-)  (intracellular)
   Genes: LSA0521
   KEGG R08639

Genes: LSA0123, LSA1329, LSA1080, LSA1495, LSA0521